Triacylglycerol Degradation TG(18:3(9Z,12Z,15Z)/22:1(13Z)/16:0) (SMP0013461, PW014325)

Organism: Arabidopsis thaliana
Category: Metabolite Pathway / Metabolic

Reactions
1. Water + TG(18:3(9Z,12Z,15Z)/22:1(13Z)/16:0) => Palmitic acid + Hydrogen Ion + DG(18:3(9Z,12Z,15Z)/22:1(13Z)/0:0); enzyme: triacylglycerol lipase (SDP1); EC 3.1.1.3
2. Water + DG(18:3(9Z,12Z,15Z)/22:1(13Z)/0:0) => Alpha-Linolenic acid + MG(0:0/22:1(13Z)/0:0) + Hydrogen Ion; enzyme: diglyceride lipase (?); EC 3.1.1.34/3.1.1.79
3. MG(0:0/22:1(13Z)/0:0) => MG(22:1(13Z)/0:0/0:0); spontaneous
4. Water + MG(22:1(13Z)/0:0/0:0) => Glycerol + Hydrogen Ion + Erucic acid; enzyme: acylhydrolase (DSEL); EC 3.1.1.23
5. Glycerol + Adenosine triphosphate <=> Adenosine diphosphate + Hydrogen Ion + Glycerol 3-phosphate; enzyme: glycerol kinase (NHO1); EC 2.7.1.30
6. Transport: Glycerol 3-phosphate [Cytosol] => Glycerol 3-phosphate [Mitochondrial Inner Membrane]; transporter: glycerol 3-phosphate transporter (?)
7. Glycerol 3-phosphate + an electron-transfer quinone => Glycerone phosphate + electron-transfer quinol; enzyme: glycerol-3-phosphate dehydrogenase (SDP6); EC 1.1.5.3

Linked pathways
diacylglycerol and triacylglycerol biosynthesis via TG(18:3(9Z,12Z,15Z)/22:1(13Z)/16:0)

Proteins
glycerol kinase (NHO1, Q9M8L4); acylhydrolase (DSEL, O49523); glycerol 3-phosphate transporter (?, Z0Z000); glycerol-3-phosphate dehydrogenase (SDP6, Q9SS48); diglyceride lipase (?, Z0Z000); triacylglycerol lipase (SDP1, Q9LZA6)

Metabolites
Adenosine diphosphate; Adenosine triphosphate; Alpha-Linolenic acid; DG(18:3(9Z,12Z,15Z)/22:1(13Z)/0:0); Erucic acid; Glycerol; Glycerol 3-phosphate; Glycerone phosphate; Hydrogen Ion; MG(0:0/22:1(13Z)/0:0); MG(22:1(13Z)/0:0/0:0); Palmitic acid; TG(18:3(9Z,12Z,15Z)/22:1(13Z)/16:0); Water; an electron-transfer quinone; electron-transfer quinol

Summary
In higher plants, the primary seed storage reserve is triacylglycerol rather than carbohydrates. Thus, triacylglycerol degradation is an important pathway from which plants obtain energy for growth. First, triacylglycerol lipase, an enzyme localized to the oil body (storage vacuole) membrane, catalyzes the conversion of a triglyceride into a 1,2-diglyceride. Second, the predicted enzyme diglyceride lipase (coloured orange in the image) is theorized to catalyze the conversion of a 1,2-diglyceride iinto a 2-acylglycerol. Third, a 2-acylglycerol is spontaneously converted into a 1-monoglyceride. Fourth, acylhydrolase catalyzes the conversion of a 1-monoglyceride into glycerol. Fifth, glycerol kinase catalyzes the conversion of glycerol into glycerol 3-phosphate. Sixth, glycerol-3-phosphate dehydrogenase (coloured dark green in the image), localized to the mitochondrial inner membrane, catalyzes the conversion of glycerol 3-phosphate into glycerone phosphate.

References
PMID 22303259, PMID 21477884, PMID 14756771, PMID 12586344, PMID 11130712, PMID 27862469, PMID 11130713